complete metabolite info (LewisLabUCSD/celegans_reconciliation): sulfate activation for sulfonation
Organism: an organism or community that the file does not name
4 reactions and 3 genes.

1. Sulfate adenylyltransferase, EC 2.7.7.4
   sulfate [cytosol] + ATP [cytosol] => adenosine 5-phosphosulfate [nucleus] + diphosphate [cytosol]
   Genes: pps-1
   Note: proteins: T14G10.1

2. Adenylylsulfate kinase, EC 2.7.1.25
   adenosine 5-phosphosulfate [nucleus] + ATP [cytosol] => phosphoadenosine-5-phosphosulfate [cytosol] + 2 H+ [mitochondrion] + ADP [nucleus]
   Genes: pps-1
   Note: proteins: T14G10.1

3. 3'-Phospho-5'-adenylyl sulfate 3'-phosphohydrolase, EC 3.1.3.7
   H2O [cytosol] + phosphoadenosine-5-phosphosulfate [cytosol] => adenosine 5-phosphosulfate [nucleus] + phosphate [cytosol]
   Genes: Y6B3B.5
   Note: proteins: MONOMER909-4033

4. 3'-Phospho-5'-adenylyl sulfate 3'-phosphohydrolase, EC 3.1.3.7
   H2O [extracellular space] + phosphoadenosine-5-phosphosulfate [mitochondrion] => adenosine 5-phosphosulfate [cytosol] + phosphate [mitochondrion]
   Genes: (tag-231) or (Y6B3B.5)
   Note: proteins: ZK430.2, MONOMER909-4033